Fatty acid oxidation in Providencia stuartii ATCC 25827
Subsystem of AGORA 1.03 Providencia stuartii ATCC 25827, a genome-scale metabolic model of Providencia stuartii ATCC 25827. It holds 9 reactions and 7 genes.

- Acetyl-CoA + Butanoyl-CoA <=> 3-Oxohexanoyl-CoA + CoA in the cytosol. acetyl-CoA C-acyltransferase (butanoyl-CoA) (r) (EC 2.3.1.16, 2.3.1.9), encoded by 471874.6.peg.2308 or 471874.6.peg.2308 or 471874.6.peg.2953 or 471874.6.peg.2953 or 471874.6.peg.3372 or 471874.6.peg.3372.
- Acetyl-CoA + Hexanoyl-CoA (n-C6:0CoA) <=> 3-Oxooctanoyl-CoA + CoA in the cytosol. acetyl-CoA C-acyltransferase (hexanoyl-CoA) (r) (EC 2.3.1.9), encoded by 471874.6.peg.2308 or 471874.6.peg.2953 or 471874.6.peg.3372.
- Acetyl-CoA + Octanoyl-CoA (n-C8:0CoA) <=> 3-Oxodecanoyl-CoA + CoA in the cytosol. acetyl-CoA C-acyltransferase (octanoyl-CoA) (r) (EC 2.3.1.16, 2.3.1.9), encoded by 471874.6.peg.2308 or 471874.6.peg.2953 or 471874.6.peg.3372.
- Acetyl-CoA + Decanoyl-CoA (n-C10:0CoA) <=> 3-Oxododecanoyl-CoA + CoA in the cytosol. acetyl-CoA C-acyltransferase (decanoyl-CoA) (r) (EC 2.3.1.9), encoded by 471874.6.peg.2308 or 471874.6.peg.2953 or 471874.6.peg.3372.
- Acetyl-CoA + Dodecanoyl-CoA (n-C12:0CoA) <=> 3-Oxotetradecanoyl-CoA + CoA in the cytosol. acetyl-CoA C-acyltransferase (dodecanoyl-CoA) (r) (EC 2.3.1.16, 2.3.1.9), encoded by 471874.6.peg.2308 or 471874.6.peg.2953 or 471874.6.peg.3372.
- Acetyl-CoA + Tetradecanoyl-CoA (n-C14:0CoA) <=> 3-oxopalmitoyl-CoA(4-) + CoA in the cytosol. acetyl-CoA C-acyltransferase (tetradecanoyl-CoA) (r) (EC 2.3.1.155, 2.3.1.16, 2.3.1.9), encoded by 471874.6.peg.2308 or 471874.6.peg.2953 or 471874.6.peg.3372.
- Acetyl-CoA + ATP + Bicarbonate => ADP + H+ + Malonyl-CoA + phosphate in the cytosol. Acetyl Coenzyme A Carboxylase (EC 6.4.1.2), encoded by 471874.6.peg.827.
- acyl carrier protein + Malonyl-CoA <=> CoA + Malonyl-[acyl-carrier protein] in the cytosol. Malonyl Coenzyme A-Acp Transacylase (EC 2.3.1.-, 2.3.1.0, 2.3.1.39), encoded by 471874.6.peg.2116.
- acyl carrier protein + Acetyl-CoA <=> Acetyl-ACP + CoA in the cytosol. Acetyl Coenzyme A Acp Transacylase (EC 2.3.1.-, 2.3.1.179, 2.3.1.180), encoded by 471874.6.peg.2113 and 471874.6.peg.2117.

Genes: 471874.6.peg.2308, 471874.6.peg.2953, 471874.6.peg.3372, 471874.6.peg.827, 471874.6.peg.2113, 471874.6.peg.2117, 471874.6.peg.2116